A KEGG organism pathway
Organism: Pseudomonas lijiangensis (Prokaryotes > Bacteria > other Gammaproteobacteria > Pseudomonas) (part 1 of 2)
Genes are placed on KEGG's reference pathway by orthology. The organism may not use every step.

Reaction sequence 1:
1. L-Glutamate => L-Glutamyl-tRNA(Glu). tRNA(Glu) + L-Glutamate + ATP <=> L-Glutamyl-tRNA(Glu) + Diphosphate + AMP (R05578, EC 6.1.1.17). Catalysed by glutamyl-tRNA synthetase: gltX (KQP88_14740).
2. L-Glutamyl-tRNA(Glu) => (S)-4-Amino-5-oxopentanoate. L-Glutamyl-tRNA(Glu) + NADPH + H+ <=> (S)-4-Amino-5-oxopentanoate + tRNA(Glu) + NADP+ (R04109, EC 1.2.1.70). Catalysed by glutamyl-tRNA reductase: hemA (KQP88_04255).
3. (S)-4-Amino-5-oxopentanoate => 5-Aminolevulinate. 5-Aminolevulinate <=> (S)-4-Amino-5-oxopentanoate (R02272, EC 5.4.3.8). Catalysed by glutamate-1-semialdehyde 2,1-aminomutase: hemL (KQP88_21170).
4. 5-Aminolevulinate => Porphobilinogen. 2 5-Aminolevulinate <=> Porphobilinogen + 2 H2O (R00036, EC 4.2.1.24). Catalysed by porphobilinogen synthase: hemB (KQP88_01110).
5. Porphobilinogen => Hydroxymethylbilane. 4 Porphobilinogen + H2O <=> Hydroxymethylbilane + 4 Ammonia (R00084, EC 2.5.1.61). Catalysed by hydroxymethylbilane synthase: hemC (KQP88_01020).
6. Hydroxymethylbilane => Uroporphyrinogen III. Hydroxymethylbilane <=> Uroporphyrinogen III + H2O (R03165, EC 4.2.1.75). Catalysed by uroporphyrinogen-III synthase: KQP88_01025.
7. Uroporphyrinogen III => Coproporphyrinogen III. Uroporphyrinogen III <=> Coproporphyrinogen III + 4 CO2 (R03197, EC 4.1.1.37). Catalysed by uroporphyrinogen decarboxylase: hemE (KQP88_01925).
8. Coproporphyrinogen III => Protoporphyrinogen IX. Coproporphyrinogen III + Oxygen <=> Protoporphyrinogen IX + 2 CO2 + 2 H2O (R03220, EC 1.3.3.3). Catalysed by coproporphyrinogen III oxidase: hemF (KQP88_00110). Alternatively: Coproporphyrinogen III + 2 S-Adenosyl-L-methionine <=> Protoporphyrinogen IX + 2 CO2 + 2 L-Methionine + 2 5'-Deoxyadenosine (R06895, EC 1.3.98.3). Catalysed by oxygen-independent coproporphyrinogen III oxidase: hemN (KQP88_07860).
9. Protoporphyrinogen IX => Protoporphyrin. Protoporphyrinogen IX + 3 Acceptor <=> Protoporphyrin + 3 Reduced acceptor (R12605, EC 1.3.99.-). Catalysed by protoporphyrinogen IX oxidase: hemJ (KQP88_22020).
10. Protoporphyrin => Heme. Protoporphyrin + Fe2+ <=> Heme + 2 H+ (R00310, EC 4.98.1.1). Catalysed by protoporphyrin/coproporphyrin ferrochelatase: hemH (KQP88_04350).

Reaction sequence 2:
1. Cob(II)yrinate a,c diamide => Adenosyl cobyrinate a,c diamide. 2 ATP + 2 Cob(II)yrinate a,c diamide + [Reduced NADPH---hemoprotein reductase] <=> 2 Triphosphate + 2 Adenosyl cobyrinate a,c diamide + [Oxidized NADPH---hemoprotein reductase] (R12184, EC 2.5.1.17). Catalysed by cob(I)alamin adenosyltransferase: KQP88_19855; cob(I)alamin adenosyltransferase: cobO (KQP88_17950).
2. Adenosyl cobyrinate a,c diamide => Adenosyl cobyrinate hexaamide. Adenosyl cobyrinate a,c diamide + 4 L-Glutamine + 4 ATP + 4 H2O <=> Adenosyl cobyrinate hexaamide + 4 L-Glutamate + 4 Orthophosphate + 4 ADP (R05225, EC 6.3.5.10). Catalysed by adenosylcobyric acid synthase: KQP88_17925.
3. Adenosyl cobyrinate hexaamide => Adenosyl cobinamide. ATP + Adenosyl cobyrinate hexaamide + (R)-1-Aminopropan-2-ol <=> ADP + Orthophosphate + Adenosyl cobinamide (R07302, EC 6.3.1.10). Catalysed by cobalamin biosynthesis protein CobC: cobD (KQP88_17930); adenosylcobinamide-phosphate synthase: cbiB (KQP88_17935).
4. Adenosyl cobinamide => Adenosyl cobinamide phosphate. Adenosyl cobinamide + ATP <=> Adenosyl cobinamide phosphate + ADP (R05221, EC 2.7.1.156). Catalysed by adenosylcobinamide kinase / adenosylcobinamide-phosphate guanylyltransferase: cobU (KQP88_17920). Alternatively: Adenosyl cobinamide + GTP <=> Adenosyl cobinamide phosphate + GDP (R06558, EC 2.7.1.156). Catalysed by adenosylcobinamide kinase / adenosylcobinamide-phosphate guanylyltransferase: cobU.
  Alternative to steps 3-4: Adenosyl cobyrinate hexaamide => Adenosyl cobinamide phosphate. Adenosyl cobyrinate hexaamide + D-1-Aminopropan-2-ol O-phosphate + ATP <=> Adenosyl cobinamide phosphate + ADP + Orthophosphate (R06529, EC 6.3.1.10). Catalysed by cobalamin biosynthesis protein CobC: cobD; adenosylcobinamide-phosphate synthase: cbiB.
5. Adenosyl cobinamide phosphate => Adenosine-GDP-cobinamide. Adenosyl cobinamide phosphate + GTP <=> Adenosine-GDP-cobinamide + Diphosphate (R05222, EC 2.7.7.62). Catalysed by adenosylcobinamide kinase / adenosylcobinamide-phosphate guanylyltransferase: cobU.
6. New starting compound: Dimethylbenzimidazole => N1-(5-Phospho-alpha-D-ribosyl)-5,6-dimethylbenzimidazole. Nicotinate D-ribonucleotide + Dimethylbenzimidazole <=> Nicotinate + N1-(5-Phospho-alpha-D-ribosyl)-5,6-dimethylbenzimidazole + H+ (R04148, EC 2.4.2.21). Catalysed by nicotinate-nucleotide--dimethylbenzimidazole phosphoribosyltransferase: cobT (KQP88_17915).
7. N1-(5-Phospho-alpha-D-ribosyl)-5,6-dimethylbenzimidazole => alpha-Ribazole. N1-(5-Phospho-alpha-D-ribosyl)-5,6-dimethylbenzimidazole + H2O <=> alpha-Ribazole + Orthophosphate (R04594, EC 3.1.3.73). Catalysed by alpha-ribazole phosphatase: KQP88_17910.
8. Adenosine-GDP-cobinamide + alpha-Ribazole => Cobamide coenzyme. Cobamide coenzyme + GMP <=> Adenosine-GDP-cobinamide + alpha-Ribazole (R05223, EC 2.7.8.26). Catalysed by adenosylcobinamide-GDP ribazoletransferase: KQP88_17905.

Reaction sequence 3:
1. Malonyl-[acyl-carrier protein] => Malonyl-[acp] methyl ester. S-Adenosyl-L-methionine + Malonyl-[acyl-carrier protein] <=> S-Adenosyl-L-homocysteine + Malonyl-[acp] methyl ester (R09543, EC 2.1.1.197). Catalysed by malonyl-CoA O-methyltransferase: bioC (KQP88_22725).
2. Malonyl-[acp] methyl ester => 3-Ketoglutaryl-[acp] methyl ester. Malonyl-[acp] methyl ester + Malonyl-[acyl-carrier protein] <=> 3-Ketoglutaryl-[acp] methyl ester + CO2 + Acyl-carrier protein (R10115, EC 2.3.1.179, 2.3.1.41). Catalysed by 3-oxoacyl-[acyl-carrier-protein] synthase I: KQP88_01965, fabB (KQP88_14485); 3-oxoacyl-[acyl-carrier-protein] synthase II: KQP88_01950, fabF (KQP88_10215), fabF (KQP88_16490).
3. 3-Ketoglutaryl-[acp] methyl ester => 3-Hydroxyglutaryl-[acp] methyl ester. 3-Ketoglutaryl-[acp] methyl ester + NADPH + H+ <=> 3-Hydroxyglutaryl-[acp] methyl ester + NADP+ (R10116, EC 1.1.1.100). Catalysed by 3-oxoacyl-[acyl-carrier protein] reductase: fabG (KQP88_01955), KQP88_08315, fabG (KQP88_16500), KQP88_19800, KQP88_22200.
4. 3-Hydroxyglutaryl-[acp] methyl ester => Enoylglutaryl-[acp] methyl ester. 3-Hydroxyglutaryl-[acp] methyl ester <=> Enoylglutaryl-[acp] methyl ester + H2O (R10117, EC 4.2.1.59). Catalysed by 3-hydroxyacyl-[acyl-carrier-protein] dehydratase: fabZ (KQP88_06130).
5. Enoylglutaryl-[acp] methyl ester => Glutaryl-[acp] methyl ester. Enoylglutaryl-[acp] methyl ester + NADPH + H+ <=> Glutaryl-[acp] methyl ester + NADP+ (R10118, EC 1.3.1.10). Catalysed by enoyl-[acyl-carrier protein] reductase I: KQP88_07505.
6. Glutaryl-[acp] methyl ester => 3-Ketopimeloyl-[acp] methyl ester. Glutaryl-[acp] methyl ester + Malonyl-[acyl-carrier protein] <=> 3-Ketopimeloyl-[acp] methyl ester + CO2 + Acyl-carrier protein (R10119, EC 2.3.1.179, 2.3.1.41). Catalysed by 3-oxoacyl-[acyl-carrier-protein] synthase I: KQP88_01965, fabB; 3-oxoacyl-[acyl-carrier-protein] synthase II: KQP88_01950, fabF.
7. 3-Ketopimeloyl-[acp] methyl ester => 3-Hydroxypimeloyl-[acp] methyl ester. 3-Ketopimeloyl-[acp] methyl ester + NADPH + H+ <=> 3-Hydroxypimeloyl-[acp] methyl ester + NADP+ (R10120, EC 1.1.1.100). Catalysed by 3-oxoacyl-[acyl-carrier protein] reductase: fabG, KQP88_08315, KQP88_19800, KQP88_22200.
8. 3-Hydroxypimeloyl-[acp] methyl ester => Enoylpimeloyl-[acp] methyl ester. 3-Hydroxypimeloyl-[acp] methyl ester <=> Enoylpimeloyl-[acp] methyl ester + H2O (R10121, EC 4.2.1.59). Catalysed by 3-hydroxyacyl-[acyl-carrier-protein] dehydratase: fabZ.
9. Enoylpimeloyl-[acp] methyl ester => Pimeloyl-[acyl-carrier protein] methyl ester. Enoylpimeloyl-[acp] methyl ester + NADPH + H+ <=> Pimeloyl-[acyl-carrier protein] methyl ester + NADP+ (R10122, EC 1.3.1.10). Catalysed by enoyl-[acyl-carrier protein] reductase I: KQP88_07505.
10. Pimeloyl-[acyl-carrier protein] methyl ester => Pimeloyl-[acyl-carrier protein]. Pimeloyl-[acyl-carrier protein] methyl ester + H2O <=> Pimeloyl-[acyl-carrier protein] + Methanol (R09725, EC 3.1.1.85). Catalysed by pimeloyl-[acyl-carrier protein] methyl ester esterase: KQP88_22730.

Reaction sequence 4:
1. GTP => 2,5-Diamino-6-(5-phospho-D-ribosylamino)pyrimidin-4(3H)-one. GTP + 4 H2O <=> Formate + 2,5-Diamino-6-(5-phospho-D-ribosylamino)pyrimidin-4(3H)-one + 2 Orthophosphate (R00425, EC 3.5.4.25). Catalysed by GTP cyclohydrolase II: ribA (KQP88_21555); 3,4-dihydroxy 2-butanone 4-phosphate synthase / GTP cyclohydrolase II: KQP88_10480, ribB (KQP88_21580).
2. 2,5-Diamino-6-(5-phospho-D-ribosylamino)pyrimidin-4(3H)-one => 5-Amino-6-(5'-phosphoribosylamino)uracil. 2,5-Diamino-6-(5-phospho-D-ribosylamino)pyrimidin-4(3H)-one + H2O <=> 5-Amino-6-(5'-phosphoribosylamino)uracil + Ammonia (R03459, EC 3.5.4.26). Catalysed by diaminohydroxyphosphoribosylaminopyrimidine deaminase / 5-amino-6-(5-phosphoribosylamino)uracil reductase: ribD (KQP88_21590).
3. 5-Amino-6-(5'-phosphoribosylamino)uracil => 5-Amino-6-(5'-phospho-D-ribitylamino)uracil. 5-Amino-6-(5'-phospho-D-ribitylamino)uracil + NADP+ <=> 5-Amino-6-(5'-phosphoribosylamino)uracil + NADPH + H+ (R03458, EC 1.1.1.193). Catalysed by diaminohydroxyphosphoribosylaminopyrimidine deaminase / 5-amino-6-(5-phosphoribosylamino)uracil reductase: ribD.
4. 5-Amino-6-(5'-phospho-D-ribitylamino)uracil => 5-Amino-6-(1-D-ribitylamino)uracil. 5-Amino-6-(5'-phospho-D-ribitylamino)uracil + H2O <=> 5-Amino-6-(1-D-ribitylamino)uracil + Orthophosphate (R07280, EC 3.1.3.104). Catalysed by FMN hydrolase / 5-amino-6-(5-phospho-D-ribitylamino)uracil phosphatase: KQP88_00940.
5. New starting compound: D-Ribulose 5-phosphate => L-3,4-Dihydroxybutan-2-one 4-phosphate. D-Ribulose 5-phosphate <=> L-3,4-Dihydroxybutan-2-one 4-phosphate + Formate (R07281, EC 4.1.99.12). Catalysed by 3,4-dihydroxy 2-butanone 4-phosphate synthase / GTP cyclohydrolase II: KQP88_10480, ribB.
6. 5-Amino-6-(1-D-ribitylamino)uracil + L-3,4-Dihydroxybutan-2-one 4-phosphate => 6,7-Dimethyl-8-(D-ribityl)lumazine. 5-Amino-6-(1-D-ribitylamino)uracil + L-3,4-Dihydroxybutan-2-one 4-phosphate <=> 6,7-Dimethyl-8-(D-ribityl)lumazine + 2 H2O + Orthophosphate (R04457, EC 2.5.1.78). Catalysed by 6,7-dimethyl-8-ribityllumazine synthase: KQP88_06625, ribE (KQP88_21575).
7. 6,7-Dimethyl-8-(D-ribityl)lumazine => Riboflavin. 2 6,7-Dimethyl-8-(D-ribityl)lumazine <=> Riboflavin + 5-Amino-6-(1-D-ribitylamino)uracil (R00066, EC 2.5.1.9). Catalysed by riboflavin synthase: KQP88_21585.
8. Riboflavin => FMN. ATP + Riboflavin <=> ADP + FMN (R00549, EC 2.7.1.26). Catalysed by riboflavin kinase / FMN adenylyltransferase: ribF (KQP88_20725).
9. FMN => FAD. ATP + FMN <=> Diphosphate + FAD (R00161, EC 2.7.7.2). Catalysed by riboflavin kinase / FMN adenylyltransferase: ribF.

Reaction sequence 5:
1. Chorismate <=> 4-Hydroxybenzoate. 4-Hydroxybenzoate + Pyruvate <=> Chorismate (R01302, EC 4.1.3.40). Catalysed by chorismate lyase: KQP88_24500.
2. 4-Hydroxybenzoate + all-trans-Polyprenyl diphosphate => 4-Hydroxy-3-polyprenylbenzoate. all-trans-Polyprenyl diphosphate + 4-Hydroxybenzoate <=> 4-Hydroxy-3-polyprenylbenzoate + Diphosphate (R05000, EC 2.5.1.39). Catalysed by 4-hydroxybenzoate polyprenyltransferase: ubiA (KQP88_24505).
3. 4-Hydroxy-3-polyprenylbenzoate => 2-Polyprenylphenol. 2-Polyprenylphenol + CO2 <=> 4-Hydroxy-3-polyprenylbenzoate (R04985, EC 4.1.1.98). Catalysed by 4-hydroxy-3-polyprenylbenzoate decarboxylase: ubiD (KQP88_01160); flavin prenyltransferase: ubiX (KQP88_21350).
4. 2-Polyprenylphenol => 2-Polyprenyl-6-hydroxyphenol. 2-Polyprenylphenol + NADPH + H+ + Oxygen <=> 2-Polyprenyl-6-hydroxyphenol + NADP+ + H2O (R08768, EC 1.14.13.240). Catalysed by 2-polyprenylphenol 6-hydroxylase: KQP88_01255.
5. 2-Polyprenyl-6-hydroxyphenol => 2-Polyprenyl-6-methoxyphenol. 2-Polyprenyl-6-hydroxyphenol + S-Adenosyl-L-methionine <=> 2-Polyprenyl-6-methoxyphenol + S-Adenosyl-L-homocysteine (R08769, EC 2.1.1.222). Catalysed by 2-polyprenyl-6-hydroxyphenyl methylase / 3-demethylubiquinone-9 3-methyltransferase: ubiG (KQP88_17795).
6. 2-Polyprenyl-6-methoxyphenol => 2-Methoxy-6-all-trans-polyprenyl-1,4-benzoquinol. 2-Polyprenyl-6-methoxyphenol + Oxygen <=> 2-Methoxy-6-all-trans-polyprenyl-1,4-benzoquinol + H2O (R12658, EC 1.14.13.-). Catalysed by 2-octaprenyl-6-methoxyphenol hydroxylase: ubiH (KQP88_01250).
7. 2-Methoxy-6-all-trans-polyprenyl-1,4-benzoquinol => 5-Methoxy-2-methyl-3-(all-trans-polyprenyl)benzene-1,4-diol. S-Adenosyl-L-methionine + 2-Methoxy-6-all-trans-polyprenyl-1,4-benzoquinol <=> S-Adenosyl-L-homocysteine + 5-Methoxy-2-methyl-3-(all-trans-polyprenyl)benzene-1,4-diol (R09737, EC 2.1.1.201). Catalysed by demethylmenaquinone methyltransferase / 2-methoxy-6-polyprenyl-1,4-benzoquinol methylase: ubiE (KQP88_23335).
8. 5-Methoxy-2-methyl-3-(all-trans-polyprenyl)benzene-1,4-diol => 3-Demethylubiquinol. 5-Methoxy-2-methyl-3-(all-trans-polyprenyl)benzene-1,4-diol + Reduced acceptor + Oxygen <=> 3-Demethylubiquinol + Acceptor + H2O (R12067, EC 1.14.99.60). Catalysed by 3-demethoxyubiquinol 3-hydroxylase: coq7 (KQP88_22040).
9. 3-Demethylubiquinol => Ubiquinol. S-Adenosyl-L-methionine + 3-Demethylubiquinol <=> S-Adenosyl-L-homocysteine + Ubiquinol (R12657, EC 2.1.1.64). Catalysed by 2-polyprenyl-6-hydroxyphenyl methylase / 3-demethylubiquinone-9 3-methyltransferase: ubiG.

Reaction sequence 6:
1. L-Glutamyl-tRNA(Glu) => (S)-4-Amino-5-oxopentanoate. Reaction R04109 (hemA), as in step 2 of reaction sequence 1.
2. (S)-4-Amino-5-oxopentanoate => 5-Aminolevulinate. Reaction R02272 (hemL), as in step 3 of reaction sequence 1.
3. 5-Aminolevulinate => Porphobilinogen. Reaction R00036 (hemB), as in step 4 of reaction sequence 1.
4. Porphobilinogen => Hydroxymethylbilane. Reaction R00084 (hemC), as in step 5 of reaction sequence 1.
5. Hydroxymethylbilane => Uroporphyrinogen III. Reaction R03165 (KQP88_01025), as in step 6 of reaction sequence 1.
6. Uroporphyrinogen III => Precorrin 2. 2 S-Adenosyl-L-methionine + Uroporphyrinogen III <=> 2 S-Adenosyl-L-homocysteine + Precorrin 2 (R03194, EC 2.1.1.107). Catalysed by uroporphyrin-III C-methyltransferase / precorrin-2 dehydrogenase / sirohydrochlorin ferrochelatase: cysG (KQP88_08905); uroporphyrin-III C-methyltransferase: KQP88_01030.
7. Precorrin 2 => Sirohydrochlorin. Precorrin 2 + NAD+ <=> Sirohydrochlorin + NADH + H+ (R03947, EC 1.3.1.76). Catalysed by uroporphyrin-III C-methyltransferase / precorrin-2 dehydrogenase / sirohydrochlorin ferrochelatase: cysG.
8. Sirohydrochlorin => Siroheme. Siroheme + 2 H+ <=> Fe2+ + Sirohydrochlorin (R02864, EC 4.99.1.4). Catalysed by uroporphyrin-III C-methyltransferase / precorrin-2 dehydrogenase / sirohydrochlorin ferrochelatase: cysG.

Reaction sequence 7 (genes listed for only part of it):
1. GTP => Formamidopyrimidine nucleoside triphosphate. GTP + H2O <=> Formamidopyrimidine nucleoside triphosphate (R00428, EC 3.5.4.16). Catalysed by GTP cyclohydrolase IA: folE (KQP88_08090); GTP cyclohydrolase IB: KQP88_09645.
2. Formamidopyrimidine nucleoside triphosphate => 2,5-Diaminopyrimidine nucleoside triphosphate. Formamidopyrimidine nucleoside triphosphate + H2O <=> 2,5-Diaminopyrimidine nucleoside triphosphate + Formate (R05046, EC 3.5.4.16). Catalysed by GTP cyclohydrolase IA: folE; GTP cyclohydrolase IB: KQP88_09645.
3. 2,5-Diaminopyrimidine nucleoside triphosphate <=> 2,5-Diamino-6-(5'-triphosphoryl-3',4'-trihydroxy-2'-oxopentyl)-amino-4-oxopyrimidine (R05048, EC 3.5.4.16). Catalysed by GTP cyclohydrolase IA: folE; GTP cyclohydrolase IB: KQP88_09645.
4. 2,5-Diamino-6-(5'-triphosphoryl-3',4'-trihydroxy-2'-oxopentyl)-amino-4-oxopyrimidine => 7,8-Dihydroneopterin 3'-triphosphate. 7,8-Dihydroneopterin 3'-triphosphate + H2O <=> 2,5-Diamino-6-(5'-triphosphoryl-3',4'-trihydroxy-2'-oxopentyl)-amino-4-oxopyrimidine (R04639, EC 3.5.4.16). Catalysed by GTP cyclohydrolase IA: folE; GTP cyclohydrolase IB: KQP88_09645.
5. 7,8-Dihydroneopterin 3'-triphosphate => Dihydroneopterin phosphate. Reaction R04638. No gene is listed for this step.
6. Dihydroneopterin phosphate => 7,8-Dihydroneopterin. Reaction R04621. No gene is listed for this step.
  Alternative to steps 5-6: 7,8-Dihydroneopterin 3'-triphosphate => 7,8-Dihydroneopterin. 7,8-Dihydroneopterin 3'-triphosphate + 3 H2O <=> 7,8-Dihydroneopterin + 3 Orthophosphate (R04620, EC 3.1.3.1). Catalysed by alkaline phosphatase D: KQP88_20375.
7. 7,8-Dihydroneopterin => 6-(Hydroxymethyl)-7,8-dihydropterin. 7,8-Dihydroneopterin <=> Glycolaldehyde + 6-(Hydroxymethyl)-7,8-dihydropterin (R03504, EC 4.1.2.25). Catalysed by 7,8-dihydroneopterin aldolase/epimerase/oxygenase: folB (KQP88_03000).
8. 6-(Hydroxymethyl)-7,8-dihydropterin => 6-Hydroxymethyl-7,8-dihydropterin diphosphate. ATP + 6-(Hydroxymethyl)-7,8-dihydropterin <=> AMP + 6-Hydroxymethyl-7,8-dihydropterin diphosphate (R03503, EC 2.7.6.3). Catalysed by 2-amino-4-hydroxy-6-hydroxymethyldihydropteridine diphosphokinase: folK (KQP88_03005), folK (KQP88_03920).
9. From the product of step 7: 6-(Hydroxymethyl)-7,8-dihydropterin => Dihydropteroate. 6-(Hydroxymethyl)-7,8-dihydropterin + 4-Aminobenzoate <=> Dihydropteroate + H2O (R03066, EC 2.5.1.15). Catalysed by dihydropteroate synthase: folP (KQP88_03800).
10. From the product of step 8: 6-Hydroxymethyl-7,8-dihydropterin diphosphate => Dihydropteroate. 6-Hydroxymethyl-7,8-dihydropterin diphosphate + 4-Aminobenzoate <=> Diphosphate + Dihydropteroate (R03067, EC 2.5.1.15). Catalysed by dihydropteroate synthase: folP.
11. Dihydropteroate => Dihydrofolate. ATP + Dihydropteroate + L-Glutamate <=> ADP + Orthophosphate + Dihydrofolate (R02237, EC 6.3.2.12, 6.3.2.17). Catalysed by dihydrofolate synthase / folylpolyglutamate synthase: folC (KQP88_16410).
12. Dihydrofolate <=> Tetrahydrofolate. Tetrahydrofolate + NAD+ <=> Dihydrofolate + NADH + H+ (R00936, EC 1.5.1.3). Catalysed by dihydrofolate reductase: KQP88_01805. Alternatively: Tetrahydrofolate + NADP+ <=> Dihydrofolate + NADPH + H+ (R00939, EC 1.5.1.3). Catalysed by dihydrofolate reductase: KQP88_01805.

Reaction sequence 8:
1. D-Erythrose 4-phosphate <=> 4-Phospho-D-erythronate. D-Erythrose 4-phosphate + NAD+ + H2O <=> 4-Phospho-D-erythronate + NADH + H+ (R01825, EC 1.2.1.72). Catalysed by D-erythrose 4-phosphate dehydrogenase: epd (KQP88_02380).
2. 4-Phospho-D-erythronate <=> 2-Oxo-3-hydroxy-4-phosphobutanoate. 4-Phospho-D-erythronate + NAD+ <=> 2-Oxo-3-hydroxy-4-phosphobutanoate + NADH + H+ (R04210, EC 1.1.1.290). Catalysed by erythronate-4-phosphate dehydrogenase: pdxB (KQP88_08000).
3. 2-Oxo-3-hydroxy-4-phosphobutanoate <=> O-Phospho-4-hydroxy-L-threonine. O-Phospho-4-hydroxy-L-threonine + 2-Oxoglutarate <=> 2-Oxo-3-hydroxy-4-phosphobutanoate + L-Glutamate (R05085, EC 2.6.1.52). Catalysed by phosphoserine aminotransferase: serC (KQP88_17775).
4. O-Phospho-4-hydroxy-L-threonine => 2-Amino-3-oxo-4-phosphonooxybutyrate. O-Phospho-4-hydroxy-L-threonine + NAD+ <=> 2-Amino-3-oxo-4-phosphonooxybutyrate + NADH + H+ (R05681, EC 1.1.1.262). Catalysed by 4-hydroxythreonine-4-phosphate dehydrogenase: pdxA (KQP88_03050).
5. 2-Amino-3-oxo-4-phosphonooxybutyrate => 3-Amino-2-oxopropyl phosphate. 2-Amino-3-oxo-4-phosphonooxybutyrate <=> 3-Amino-2-oxopropyl phosphate + CO2 (R07406, EC 1.1.1.262). Catalysed by 4-hydroxythreonine-4-phosphate dehydrogenase: pdxA.
6. 3-Amino-2-oxopropyl phosphate => Pyridoxine phosphate. 3-Amino-2-oxopropyl phosphate + 1-Deoxy-D-xylulose 5-phosphate <=> Pyridoxine phosphate + Orthophosphate + 2 H2O (R05838, EC 2.6.99.2). Catalysed by pyridoxine 5-phosphate synthase: pdxJ (KQP88_19105).
7. Pyridoxine phosphate => Pyridoxal phosphate. Pyridoxine phosphate + Oxygen <=> Hydrogen peroxide + Pyridoxal phosphate (R00278, EC 1.4.3.5). Catalysed by pyridoxamine 5'-phosphate oxidase: pdxH (KQP88_18570).

Reaction sequence 9:
1. UMP <=> UDP. ATP + UMP <=> ADP + UDP (R00158, EC 2.7.4.22). Catalysed by uridylate kinase: pyrH (KQP88_06085).
2. UDP <=> UTP. ATP + UDP <=> ADP + UTP (R00156, EC 2.7.4.6). Catalysed by nucleoside-diphosphate kinase: ndk (KQP88_05510).
3. UTP => CTP. ATP + UTP + Ammonia <=> ADP + Orthophosphate + CTP (R00571, EC 6.3.4.2). Catalysed by CTP synthase: KQP88_06165. Alternatively: ATP + UTP + L-Glutamine + H2O <=> ADP + Orthophosphate + CTP + L-Glutamate (R00573, EC 6.3.4.2). Catalysed by CTP synthase: KQP88_06165.
4. CTP <=> CDP. ATP + CDP <=> ADP + CTP (R00570, EC 2.7.4.6). Catalysed by nucleoside-diphosphate kinase: ndk.

Reaction sequence 10:
1. L-Aspartate => Iminoaspartate. L-Aspartate + Oxygen <=> Iminoaspartate + Hydrogen peroxide (R00481, EC 1.4.3.16). Catalysed by L-aspartate oxidase: nadB (KQP88_19160).
2. Iminoaspartate => Quinolinate. Quinolinate + 2 H2O + Orthophosphate <=> Iminoaspartate + Glycerone phosphate (R04292, EC 2.5.1.72). Catalysed by quinolinate synthase: nadA (KQP88_17320).
3. Quinolinate => Nicotinate D-ribonucleotide. Nicotinate D-ribonucleotide + Diphosphate + CO2 <=> Quinolinate + 5-Phospho-alpha-D-ribose 1-diphosphate (R03348, EC 2.4.2.19). Catalysed by nicotinate-nucleotide pyrophosphorylase (carboxylating): nadC (KQP88_20420).
4. Nicotinate D-ribonucleotide => Deamino-NAD+. ATP + Nicotinate D-ribonucleotide <=> Diphosphate + Deamino-NAD+ (R03005, EC 2.7.7.18). Catalysed by nicotinate-nucleotide adenylyltransferase: nadD (KQP88_21295).
5. Deamino-NAD+ => NAD+. ATP + Deamino-NAD+ + Ammonia <=> AMP + Diphosphate + NAD+ (R00189, EC 6.3.1.5). Catalysed by NAD+ synthase: nadE (KQP88_02850).

Reaction sequence 11:
1. L-Valine <=> 3-Methyl-2-oxobutanoic acid. L-Valine + 2-Oxoglutarate <=> 3-Methyl-2-oxobutanoic acid + L-Glutamate (R01214, EC 2.6.1.42). Catalysed by branched-chain amino acid aminotransferase: KQP88_05260, KQP88_21015.
2. 3-Methyl-2-oxobutanoic acid => 2-Dehydropantoate. 5,10-Methylenetetrahydrofolate + 3-Methyl-2-oxobutanoic acid + H2O <=> Tetrahydrofolate + 2-Dehydropantoate (R01226, EC 2.1.2.11). Catalysed by 3-methyl-2-oxobutanoate hydroxymethyltransferase: panB (KQP88_03915).
3. 2-Dehydropantoate => (R)-Pantoate. (R)-Pantoate + NADP+ <=> 2-Dehydropantoate + NADPH + H+ (R02472, EC 1.1.1.169). Catalysed by 2-dehydropantoate 2-reductase: KQP88_14270, KQP88_19845.
4. New starting compound: L-Aspartate => beta-Alanine. L-Aspartate <=> beta-Alanine + CO2 (R00489, EC 4.1.1.11). Catalysed by aspartate 1-decarboxylase: KQP88_03905.
5. (R)-Pantoate + beta-Alanine => Pantothenate. ATP + (R)-Pantoate + beta-Alanine <=> AMP + Diphosphate + Pantothenate (R02473, EC 6.3.2.1). Catalysed by pantoate--beta-alanine ligase: panC (KQP88_03910).

Reaction sequence 12:
1. Pantothenate => D-4'-Phosphopantothenate. ATP + Pantothenate <=> ADP + D-4'-Phosphopantothenate (R03018, EC 2.7.1.33). Catalysed by type III pantothenate kinase: KQP88_21955.
2. D-4'-Phosphopantothenate => (R)-4'-Phosphopantothenoyl-L-cysteine. CTP + D-4'-Phosphopantothenate + L-Cysteine <=> CMP + Diphosphate + (R)-4'-Phosphopantothenoyl-L-cysteine (R04231, EC 6.3.2.5). Catalysed by phosphopantothenoylcysteine decarboxylase / phosphopantothenate---cysteine ligase: coaBC (KQP88_00735).
3. (R)-4'-Phosphopantothenoyl-L-cysteine => Pantetheine 4'-phosphate. (R)-4'-Phosphopantothenoyl-L-cysteine <=> Pantetheine 4'-phosphate + CO2 (R03269, EC 4.1.1.36). Catalysed by phosphopantothenoylcysteine decarboxylase / phosphopantothenate---cysteine ligase: coaBC.
4. Pantetheine 4'-phosphate => Dephospho-CoA. ATP + Pantetheine 4'-phosphate <=> Diphosphate + Dephospho-CoA (R03035, EC 2.7.7.3). Catalysed by pantetheine-phosphate adenylyltransferase: coaD (KQP88_01845).

This pathway is Biosynthesis of cofactors - Pseudomonas lijiangensis.
KEGG pathway plij01240
Class: Pathway map
